reduced_model_S3 (LewisLabUCSD/iCHO3K): CHONDROITIN SYNTHESIS
Organism: an organism or community that the file does not name
44 reactions and 40 genes.

1. UDP-D-galactose:D-xylose galactosyltransferase, Golgi apparatus
   udpgalactose + xyl-l-ser (protein) → H+ + udp c9h11n2o12p2 + gal-xyl-l-ser (protein)  (Golgi apparatus)
   Genes: B4galt7

2. UDP-D-galactose:galactosylxylose galactosyltransferase, Golgi apparatus, EC 2.4.1.134
   udpgalactose + gal-xyl-l-ser (protein) → H+ + udp c9h11n2o12p2 + (gal)2-xyl-l-ser (protein)  (Golgi apparatus)
   Genes: B3galt6

3. UDP-D-glucuronate:galactosylgalactosylxylose glucuronosyltransferase, Golgi apparatus
   udp-d-glucuronate + (gal)2-xyl-l-ser (protein) → H+ + udp c9h11n2o12p2 + chondroitin sulfate/heparan sulfate linkage region (glca-(gal)2-xyl-l-ser (protein))  (Golgi apparatus)
   Genes: B3gat1 or B3gat3 or B3gat2

4. UDPGal-chondroitin acetylgalactosaminyltransferase I, Golgi
   udp-n-acetyl-d-galactosamine + chondroitin sulfate/heparan sulfate linkage region (glca-(gal)2-xyl-l-ser (protein)) → H+ + udp c9h11n2o12p2 + chondroitin sulfate precursor (galnac-glca-(gal)2-xyl-l-ser (protein))  (Golgi apparatus)
   Genes: Csgalnact1 or Csgalnact2

5. chondroitin 4-sulfotransferase, Golgi apparatus
   2 3'-phosphoadenosine 5'-phosphosulfate; (2r,3s,4r,5r)-5-(6-amino-9h-purin-9-yl)-4-hydroxy-2-({[(sulfonatooxy)phosphinato]oxy}methyl)oxolan-3-yl phosphate + chondroitin sulfate precursor (galnac-glca-(gal)2-xyl-l-ser (protein)) → 2 H+ + 2 adenosine 3',5'-bismonophosphate + chondroitin sulfate a (galnac4s-glca), b (idoa2s-galnac4s), and e (galnac4,6dis-glca), precursor 1  (Golgi apparatus)
   Genes: Chst12 or Chst14 or Chst13 or Chst11

6. chondroitin glucuronyltransferase II, Golgi apparatus
   udp-d-glucuronate + chondroitin sulfate a (galnac4s-glca), b (idoa2s-galnac4s), and e (galnac4,6dis-glca), precursor 1 → H+ + udp c9h11n2o12p2 + chondroitin sulfate a (galnac4s-glca) and b (idoa2s-galnac4s), precursor 2  (Golgi apparatus)
   Genes: (Chsy1 and Chpf) or (Chsy3 and Chpf) or (Chsy1 and Chpf2) or (Chsy3 and Chpf2)

7. uridine diphosphoacetylgalactosamine-chondroitin acetylgalactosaminyltransferase II, Golgi
   udp-n-acetyl-d-glucosamine + chondroitin sulfate a (galnac4s-glca) and b (idoa2s-galnac4s), precursor 2 → H+ + udp c9h11n2o12p2 + chondroitin sulfate a (galnac4s-glca) and b (idoa2s-galnac4s), precursor 3  (Golgi apparatus)
   Genes: (Chsy1 and Chpf) or (Chsy3 and Chpf) or Csgalnact2 or Csgalnact1

8. chondroitin-glucuronate 5-epimerase
   chondroitin sulfate a (galnac4s-glca) and b (idoa2s-galnac4s), precursor 3 → chondroitin sulfate b (idoa2s-galnac4s), precursor 4  (Golgi apparatus)
   Genes: Dse

9. chondroitin 4-sulfotransferase, Golgi apparatus
   3'-phosphoadenosine 5'-phosphosulfate; (2r,3s,4r,5r)-5-(6-amino-9h-purin-9-yl)-4-hydroxy-2-({[(sulfonatooxy)phosphinato]oxy}methyl)oxolan-3-yl phosphate + chondroitin sulfate b (idoa2s-galnac4s), precursor 4 → H+ + adenosine 3',5'-bismonophosphate + chondroitin sulfate b (idoa2s-galnac4s), precursor 5  (Golgi apparatus)
   Genes: Chst12 or Chst14 or Chst13 or Chst11

10. uronyl 2-sulfotransferase, Golgi
   3'-phosphoadenosine 5'-phosphosulfate; (2r,3s,4r,5r)-5-(6-amino-9h-purin-9-yl)-4-hydroxy-2-({[(sulfonatooxy)phosphinato]oxy}methyl)oxolan-3-yl phosphate + chondroitin sulfate b (idoa2s-galnac4s), precursor 5 → H+ + adenosine 3',5'-bismonophosphate + chondroitin sulfate b / dermatan sulfate (idoa2s-galnac4s) proteoglycan  (Golgi apparatus)
   Genes: Ust

11. chondroitin 4-sulfotransferase, Golgi apparatus
   3'-phosphoadenosine 5'-phosphosulfate; (2r,3s,4r,5r)-5-(6-amino-9h-purin-9-yl)-4-hydroxy-2-({[(sulfonatooxy)phosphinato]oxy}methyl)oxolan-3-yl phosphate + chondroitin sulfate a (galnac4s-glca) and b (idoa2s-galnac4s), precursor 3 → H+ + adenosine 3',5'-bismonophosphate + chondroitin sulfate a (galnac4s-glca) proteoglycan  (Golgi apparatus)
   Genes: Chst12 or Chst14 or Chst13 or Chst11

12. chondroitin 6-sulfotransferase, Golgi apparatus
   2 3'-phosphoadenosine 5'-phosphosulfate; (2r,3s,4r,5r)-5-(6-amino-9h-purin-9-yl)-4-hydroxy-2-({[(sulfonatooxy)phosphinato]oxy}methyl)oxolan-3-yl phosphate + chondroitin sulfate a (galnac4s-glca), b (idoa2s-galnac4s), and e (galnac4,6dis-glca), precursor 1 → 2 H+ + 2 adenosine 3',5'-bismonophosphate + chondroitin sulfate e (galnac4,6dis-glca), precursor 2  (Golgi apparatus)
   Genes: Chst7

13. chondroitin glucuronyltransferase II, Golgi apparatus
   udp-d-glucuronate + chondroitin sulfate e (galnac4,6dis-glca), precursor 2 → H+ + udp c9h11n2o12p2 + chondroitin sulfate e (galnac4,6dis-glca), precursor 3  (Golgi apparatus)
   Genes: (Chsy1 and Chpf) or (Chsy3 and Chpf) or (Chsy1 and Chpf2) or (Chsy3 and Chpf2)

14. uridine diphosphoacetylgalactosamine-chondroitin acetylgalactosaminyltransferase II, Golgi
   udp-n-acetyl-d-glucosamine + chondroitin sulfate e (galnac4,6dis-glca), precursor 3 → H+ + udp c9h11n2o12p2 + chondroitin sulfate e (galnac4,6dis-glca), precursor 4  (Golgi apparatus)
   Genes: (Chsy1 and Chpf) or (Chsy3 and Chpf) or Csgalnact2 or Csgalnact1

15. chondroitin 4-sulfotransferase, Golgi apparatus
   3'-phosphoadenosine 5'-phosphosulfate; (2r,3s,4r,5r)-5-(6-amino-9h-purin-9-yl)-4-hydroxy-2-({[(sulfonatooxy)phosphinato]oxy}methyl)oxolan-3-yl phosphate + chondroitin sulfate e (galnac4,6dis-glca), precursor 4 → H+ + adenosine 3',5'-bismonophosphate + chondroitin sulfate e (galnac4,6dis-glca), precursor 5a  (Golgi apparatus)
   Genes: Chst12 or Chst14 or Chst13 or Chst11

16. chondroitin 6-sulfotransferase, Golgi apparatus
   3'-phosphoadenosine 5'-phosphosulfate; (2r,3s,4r,5r)-5-(6-amino-9h-purin-9-yl)-4-hydroxy-2-({[(sulfonatooxy)phosphinato]oxy}methyl)oxolan-3-yl phosphate + chondroitin sulfate e (galnac4,6dis-glca), precursor 5a → H+ + adenosine 3',5'-bismonophosphate + chondroitin sulfate e (galnac4,6dis-glca) proteoglycan  (Golgi apparatus)
   Genes: Chst7

17. chondroitin 6-sulfotransferase, Golgi apparatus
   3'-phosphoadenosine 5'-phosphosulfate; (2r,3s,4r,5r)-5-(6-amino-9h-purin-9-yl)-4-hydroxy-2-({[(sulfonatooxy)phosphinato]oxy}methyl)oxolan-3-yl phosphate + chondroitin sulfate e (galnac4,6dis-glca), precursor 4 → H+ + adenosine 3',5'-bismonophosphate + chondroitin sulfate e (galnac4,6dis-glca), precursor 5b  (Golgi apparatus)
   Genes: Hs6st3 or Hs6st1 or Hs6st2

18. chondroitin 4-sulfotransferase, Golgi apparatus
   3'-phosphoadenosine 5'-phosphosulfate; (2r,3s,4r,5r)-5-(6-amino-9h-purin-9-yl)-4-hydroxy-2-({[(sulfonatooxy)phosphinato]oxy}methyl)oxolan-3-yl phosphate + chondroitin sulfate e (galnac4,6dis-glca), precursor 5b → H+ + adenosine 3',5'-bismonophosphate + chondroitin sulfate e (galnac4,6dis-glca) proteoglycan  (Golgi apparatus)

19. chondroitin 6-sulfotransferase, Golgi apparatus
   2 3'-phosphoadenosine 5'-phosphosulfate; (2r,3s,4r,5r)-5-(6-amino-9h-purin-9-yl)-4-hydroxy-2-({[(sulfonatooxy)phosphinato]oxy}methyl)oxolan-3-yl phosphate + chondroitin sulfate precursor (galnac-glca-(gal)2-xyl-l-ser (protein)) → 2 H+ + 2 adenosine 3',5'-bismonophosphate + chondroitin sulfate c (galnac6s-glca) and d (glcnac6s-glca2s), precursor 1  (Golgi apparatus)
   Genes: Hs6st3 or Hs6st1 or Hs6st2

20. chondroitin glucuronyltransferase II, Golgi apparatus
   udp-d-glucuronate + chondroitin sulfate c (galnac6s-glca) and d (glcnac6s-glca2s), precursor 1 → H+ + udp c9h11n2o12p2 + chondroitin sulfate c (galnac6s-glca), precursor 2  (Golgi apparatus)
   Genes: (Chsy1 and Chpf) or (Chsy3 and Chpf) or (Chsy1 and Chpf2) or (Chsy3 and Chpf2)

21. uridine diphosphoacetylgalactosamine-chondroitin acetylgalactosaminyltransferase II, Golgi
   udp-n-acetyl-d-glucosamine + chondroitin sulfate c (galnac6s-glca), precursor 2 → H+ + udp c9h11n2o12p2 + chondroitin sulfate c (galnac6s-glca), precursor 3  (Golgi apparatus)
   Genes: (Chsy1 and Chpf) or (Chsy3 and Chpf) or Csgalnact2 or Csgalnact1

22. chondroitin 6-sulfotransferase, Golgi apparatus
   3'-phosphoadenosine 5'-phosphosulfate; (2r,3s,4r,5r)-5-(6-amino-9h-purin-9-yl)-4-hydroxy-2-({[(sulfonatooxy)phosphinato]oxy}methyl)oxolan-3-yl phosphate + chondroitin sulfate c (galnac6s-glca), precursor 3 → H+ + adenosine 3',5'-bismonophosphate + chondroitin sulfate c (galnac6s-glca) proteoglycan  (Golgi apparatus)
   Genes: Hs6st3 or Hs6st1 or Hs6st2

23. chondroitin 2-sulfotransferase, Golgi
   3'-phosphoadenosine 5'-phosphosulfate; (2r,3s,4r,5r)-5-(6-amino-9h-purin-9-yl)-4-hydroxy-2-({[(sulfonatooxy)phosphinato]oxy}methyl)oxolan-3-yl phosphate + chondroitin sulfate c (galnac6s-glca) and d (glcnac6s-glca2s), precursor 1 → H+ + adenosine 3',5'-bismonophosphate + chondroitin sulfate d (glcnac6s-glca2s) precursor 2  (Golgi apparatus)
   Genes: Ust

24. chondroitin glucuronyltransferase II, Golgi apparatus
   udp-d-glucuronate + chondroitin sulfate d (glcnac6s-glca2s) precursor 2 → H+ + udp c9h11n2o12p2 + chondroitin sulfate d (glcnac6s-glca2s), precursor 3  (Golgi apparatus)
   Genes: (Chsy1 and Chpf) or (Chsy3 and Chpf) or (Chsy1 and Chpf2) or (Chsy3 and Chpf2)

25. uridine diphosphoacetylgalactosamine-chondroitin acetylgalactosaminyltransferase II, Golgi
   udp-n-acetyl-d-glucosamine + chondroitin sulfate d (glcnac6s-glca2s), precursor 3 → H+ + udp c9h11n2o12p2 + chondroitin sulfate d (glcnac6s-glca2s), precursor 4  (Golgi apparatus)
   Genes: (Chsy1 and Chpf) or (Chsy3 and Chpf) or Csgalnact2 or Csgalnact1

26. chondroitin 6-sulfotransferase, Golgi apparatus
   3'-phosphoadenosine 5'-phosphosulfate; (2r,3s,4r,5r)-5-(6-amino-9h-purin-9-yl)-4-hydroxy-2-({[(sulfonatooxy)phosphinato]oxy}methyl)oxolan-3-yl phosphate + chondroitin sulfate d (glcnac6s-glca2s), precursor 4 → H+ + adenosine 3',5'-bismonophosphate + chondroitin sulfate d (glcnac6s-glca2s), precursor 5  (Golgi apparatus)
   Genes: Hs6st3 or Hs6st1 or Hs6st2

27. chondroitin 2-sulfotransferase, Golgi
   3'-phosphoadenosine 5'-phosphosulfate; (2r,3s,4r,5r)-5-(6-amino-9h-purin-9-yl)-4-hydroxy-2-({[(sulfonatooxy)phosphinato]oxy}methyl)oxolan-3-yl phosphate + chondroitin sulfate d (glcnac6s-glca2s), precursor 5 → H+ + adenosine 3',5'-bismonophosphate + chondroitin sulfate d (glcnac6s-glca2s) proteoglycan  (Golgi apparatus)
   Genes: Ust

28. alpha-N-acetylglucosaminyltransferase I, Golgi apparatus
   udp-n-acetyl-d-glucosamine + chondroitin sulfate/heparan sulfate linkage region (glca-(gal)2-xyl-l-ser (protein)) → H+ + udp c9h11n2o12p2 + heparan sulfate, precursor 1  (Golgi apparatus)
   Genes: Extl3 or Extl2

29. heparan glucuronyltransferase II
   udp-d-glucuronate + heparan sulfate, precursor 1 → H+ + udp c9h11n2o12p2 + heparan sulfate, precursor 2  (Golgi apparatus)
   Genes: Ext1 and Ext2

30. Alpha-N-acetylglucosaminyltransferase II
   udp-n-acetyl-d-glucosamine + heparan sulfate, precursor 2 → H+ + udp c9h11n2o12p2 + heparan sulfate, precursor 3  (Golgi apparatus)
   Genes: (Extl3 or Extl1 or Ext1) and Ext2

31. heparan glucuronyltransferase II
   udp-d-glucuronate + heparan sulfate, precursor 3 → H+ + udp c9h11n2o12p2 + heparan sulfate, precursor 4  (Golgi apparatus)
   Genes: Ext1 and Ext2

32. alpha-N-acetylglucosaminyltransferase II
   udp-n-acetyl-d-glucosamine + heparan sulfate, precursor 4 → H+ + udp c9h11n2o12p2 + heparan sulfate, precursor 5  (Golgi apparatus)
   Genes: (Extl3 or Extl1 or Ext1) and Ext2

33. heparan glucuronyltransferase II
   udp-d-glucuronate + heparan sulfate, precursor 5 → H+ + udp c9h11n2o12p2 + heparan sulfate, precursor 6  (Golgi apparatus)
   Genes: Ext1 and Ext2

34. alpha-N-acetylglucosaminyltransferase II
   udp-n-acetyl-d-glucosamine + heparan sulfate, precursor 6 → H+ + udp c9h11n2o12p2 + heparan sulfate, precursor 7  (Golgi apparatus)
   Genes: (Extl3 or Extl1 or Ext1) and Ext2

35. heparan glucuronyltransferase II
   udp-d-glucuronate + heparan sulfate, precursor 7 → H+ + udp c9h11n2o12p2 + heparan sulfate, precursor 8  (Golgi apparatus)
   Genes: Ext1 and Ext2

36. alpha-N-acetylglucosaminyltransferase II
   udp-n-acetyl-d-glucosamine + heparan sulfate, precursor 8 → H+ + udp c9h11n2o12p2 + heparan sulfate, precursor 9  (Golgi apparatus)
   Genes: (Extl3 or Extl1 or Ext1) and Ext2

37. GlcNAc N-deacetylase / N-sulfotransferase
   4 h2o + 4 3'-phosphoadenosine 5'-phosphosulfate; (2r,3s,4r,5r)-5-(6-amino-9h-purin-9-yl)-4-hydroxy-2-({[(sulfonatooxy)phosphinato]oxy}methyl)oxolan-3-yl phosphate + heparan sulfate, precursor 9 → 4 H+ + 4 adenosine 3',5'-bismonophosphate + 4 acetate + heparan sulfate, precursor 10  (Golgi apparatus)
   Genes: LOC100758983 or LOC100762108 or Ndst1 or Ndst2

38. heparosan-N-sulfate-glucuronate 5-epimerase
   heparan sulfate, precursor 10 → heparan sulfate, precursor 11  (Golgi apparatus)
   Genes: Glce

39. uronyl 2-sulfotransferase, Golgi
   2 3'-phosphoadenosine 5'-phosphosulfate; (2r,3s,4r,5r)-5-(6-amino-9h-purin-9-yl)-4-hydroxy-2-({[(sulfonatooxy)phosphinato]oxy}methyl)oxolan-3-yl phosphate + heparan sulfate, precursor 11 → 2 H+ + 2 adenosine 3',5'-bismonophosphate + heparan sulfate, precursor 12  (Golgi apparatus)
   Genes: LOC100760748

40. heparan sulfate 6-sulfotransferase, Golgi apparatus
   3 3'-phosphoadenosine 5'-phosphosulfate; (2r,3s,4r,5r)-5-(6-amino-9h-purin-9-yl)-4-hydroxy-2-({[(sulfonatooxy)phosphinato]oxy}methyl)oxolan-3-yl phosphate + heparan sulfate, precursor 12 → 3 H+ + 3 adenosine 3',5'-bismonophosphate + heparan sulfate, precursor 13  (Golgi apparatus)
   Genes: Hs6st3 or Hs6st1 or Hs6st2

41. heparin-glucosamine 3-O-sulfotransferase
   3'-phosphoadenosine 5'-phosphosulfate; (2r,3s,4r,5r)-5-(6-amino-9h-purin-9-yl)-4-hydroxy-2-({[(sulfonatooxy)phosphinato]oxy}methyl)oxolan-3-yl phosphate + heparan sulfate, precursor 13 → H+ + adenosine 3',5'-bismonophosphate + heparan sulfate, precursor 14  (Golgi apparatus)
   Genes: Hs3st1 or Hs3st2 or LOC100770573 or Hs3st5 or Hs3st6

42. heparin-glucosamine 3-O-sulfotransferase
   3'-phosphoadenosine 5'-phosphosulfate; (2r,3s,4r,5r)-5-(6-amino-9h-purin-9-yl)-4-hydroxy-2-({[(sulfonatooxy)phosphinato]oxy}methyl)oxolan-3-yl phosphate + heparan sulfate, precursor 14 → H+ + adenosine 3',5'-bismonophosphate + heparan sulfate, precursor 15  (Golgi apparatus)
   Genes: Hs3st1 or Hs3st2 or LOC100770573 or Hs3st5 or Hs3st6

43. heparin-glucosamine 3-O-sulfotransferase
   3'-phosphoadenosine 5'-phosphosulfate; (2r,3s,4r,5r)-5-(6-amino-9h-purin-9-yl)-4-hydroxy-2-({[(sulfonatooxy)phosphinato]oxy}methyl)oxolan-3-yl phosphate + heparan sulfate, precursor 15 → H+ + adenosine 3',5'-bismonophosphate + heparan sulfate proteoglycan  (Golgi apparatus)
   Genes: Hs3st1 or Hs3st2 or LOC100770573 or Hs3st5 or Hs3st6

44. UDP-xylose:protein xylosyltransferase, endoplasmic reticulum
   udp-d-xylose + protein-linked serine residue (glycosaminoglycan attachment site) → H+ + udp c9h11n2o12p2 + xyl-l-ser (protein)  (endoplasmic reticulum)
   Genes: Xylt1 or Xylt2 or LOC107980432